MEintmetabat6647Balanced (celawson87/reverseEcology): Proteorhodopsin|Carotenoids
Organism: an organism or community that the file does not name
3 reactions and 1 gene.

1. Geranylgeranyl-diphosphate:geranylgeranyl-diphosphate, EC 2.5.1.32
   2 Geranylgeranyl diphosphate => PPi + Prephytoene diphosphate  (cytoplasm)
   Genes: kb|g.236123.CDS.405

2. prephytoene diphosphate:geranylgeranyl-diphosphate, EC 2.5.1.32
   Prephytoene diphosphate => PPi + Phytoene  (cytoplasm)
   Genes: kb|g.236123.CDS.405

3. prephytoene diphosphate:geranylgeranyl-diphosphate, EC 2.5.1.32
   Prephytoene diphosphate => PPi + 15-cis-Phytoene  (cytoplasm)
   Genes: kb|g.236123.CDS.405